One subsystem of Path2Models BMID000000141426, a genome-scale metabolic model of Shewanella denitrificans (strain OS217 / ATCC BAA-1090 / DSM 15013): 23 reactions and 36 genes.
The model assigns no subsystems; reactions are grouped by the KEGG pathway of their KEGG reaction, so a group may be only a fragment of its pathway. Arrows are two-way because the pipeline did not curate directions.

1. D-fructose-1,6-bisphosphate D-glyceraldehyde-3-phosphate-lyase (glycerone-phosphate-forming), EC 4.1.2.13
   D-fructofuranose 1,6-bisphosphate(4-) <-> D-glyceraldehyde 3-phosphate + glycerone phosphate  (intracellular)
   Genes: Sden_1086 or MetaCyc_GHKQ_1121_MONOMER

2. 2-dehydro-3-deoxy-D-gluconate-6-phosphate D-glyceraldehyde-3-phosphate-lyase, EC 4.1.2.-, 4.1.2.14
   pyruvate + D-glyceraldehyde 3-phosphate <-> 2-dehydro-3-deoxy-6-phosphonato-D-gluconate(3-)  (intracellular)
   Genes: Sden_2076 or MetaCyc_GHKQ_2152_MONOMER

3. 6-Phospho-D-gluconate hydro-lyase(2-dehydro-3-deoxy-6-phospho-D-gluconate-forming), EC 4.2.1.12
   H2O + 2-dehydro-3-deoxy-6-phosphonato-D-gluconate(3-) <-> 6-phosphonatooxy-D-gluconate  (intracellular)
   Genes: Sden_2077 or MetaCyc_GHKQ_2153_MONOMER

4. 6-phospho-D-gluconate:NADP+ 2-oxidoreductase (decarboxylating), EC 1.1.1.-, 1.1.1.44
   CO(2) + D-ribulose 5-phosphate(2-) + NADPH <-> 6-phosphonatooxy-D-gluconate + NADP(+)  (intracellular)
   Genes: Sden_1935 or MetaCyc_GHKQ_2008_MONOMER

5. 6-Phospho-D-glucono-1,5-lactone lactonohydrolase, EC 3.1.1.31
   H2O + 6-O-phosphono-D-glucono-1,5-lactone <-> H(+) + 6-phosphonatooxy-D-gluconate  (intracellular)
   Genes: Sden_2078 or MetaCyc_GHKQ_2154_MONOMER

6. D-glucose-6-phosphate:NADP+ 1-oxidoreductase, EC 1.1.1.49
   H(+) + 6-O-phosphono-D-glucono-1,5-lactone + NADPH <-> NADP(+) + beta-D-glucose 6-phosphate(2-)  (intracellular)
   Genes: Sden_2079 or MetaCyc_GHKQ_2155_MONOMER

7. alpha-D-Glucose 6-phosphate ketol-isomerase, EC 5.1.3.15, 5.3.1.9
   alpha-D-glucose 6-phosphate(2-) <-> beta-D-glucose 6-phosphate(2-)  (intracellular)
   Genes: Sden_2735 or Sden_2109

8. 2-deoxy-D-ribose-5-phosphate acetaldehyde-lyase (D-glyceraldehyde-3-phosphate-forming), EC 4.1.2.4
   D-glyceraldehyde 3-phosphate + acetaldehyde <-> 2-deoxy-D-ribofuranose 5-phosphate(2-)  (intracellular)
   Genes: Sden_1025 or MetaCyc_GHKQ_1060_MONOMER

9. R02750, EC 2.7.1.15
   H(+) + 2-deoxy-D-ribofuranose 5-phosphate(2-) + ADP <-> ATP + Deoxyribose  (intracellular)
   Genes: Sden_0939

10. 2-deoxy-D-ribose 1-phosphate 1,5-phosphomutase, EC 5.4.2.7
   2-deoxy-alpha-D-ribose 1-phosphate(2-) <-> 2-deoxy-D-ribofuranose 5-phosphate(2-)  (intracellular)
   Genes: Sden_1027 or MetaCyc_GHKQ_1062_MONOMER

11. Sedoheptulose-7-phosphate:D-glyceraldehyde-3-phosphate glycolaldehyde transferase, EC 2.2.1.1
   sedoheptulose 7-phosphate(2-) + D-glyceraldehyde 3-phosphate <-> D-xylulose 5-phosphate(2-) + D-ribose 5-phosphate  (intracellular)
   Genes: Sden_1083 or MetaCyc_GHKQ_3126_MONOMER or MetaCyc_GHKQ_1118_MONOMER

12. ATP:D-ribose-5-phosphate diphosphotransferase, EC 2.7.6.1
   H(+) + AMP + 5-phosphoribosyl diphosphate <-> ATP + D-ribose 5-phosphate  (intracellular)
   Genes: Sden_0916 or MetaCyc_GHKQ_948_MONOMER

13. D-Ribose 1,5-phosphomutase, EC 5.4.2.2, 5.4.2.7
   alpha-D-ribose 1-phosphate(2-) <-> D-ribose 5-phosphate  (intracellular)
   Genes: Sden_1027 or Sden_1985 or MetaCyc_GHKQ_1062_MONOMER

14. ATP:D-ribose 5-phosphotransferase, EC 2.7.1.15
   H(+) + ADP + D-ribose 5-phosphate <-> ATP + beta-D-ribose  (intracellular)
   Genes: Sden_0939

15. D-ribose-5-phosphate aldose-ketose-isomerase, EC 5.3.1.20, 5.3.1.6
   D-ribulose 5-phosphate(2-) <-> D-ribose 5-phosphate  (intracellular)
   Genes: Sden_1092 or MetaCyc_GHKQ_1127_MONOMER

16. D-Ribulose-5-phosphate 3-epimerase, EC 5.1.3.1
   D-xylulose 5-phosphate(2-) <-> D-ribulose 5-phosphate(2-)  (intracellular)
   Genes: Sden_0267 or MetaCyc_GHKQ_280_MONOMER

17. D-Fructose 6-phosphate:D-glyceraldehyde-3-phosphate glycolaldehyde transferase, EC 2.2.1.1
   D-xylulose 5-phosphate(2-) + D-erythrose 4-phosphate(2-) <-> D-glyceraldehyde 3-phosphate + beta-D-fructofuranose 6-phosphate(2-)  (intracellular)
   Genes: Sden_1083 or MetaCyc_GHKQ_3126_MONOMER or MetaCyc_GHKQ_1118_MONOMER

18. sedoheptulose-7-phosphate:D-glyceraldehyde-3-phosphate glyceronetransferase, EC 2.2.1.2
   D-erythrose 4-phosphate(2-) + beta-D-fructofuranose 6-phosphate(2-) <-> sedoheptulose 7-phosphate(2-) + D-glyceraldehyde 3-phosphate  (intracellular)
   Genes: Sden_2734 or MetaCyc_GHKQ_2837_MONOMER

19. D-Xylulose 5-phosphate D-glyceraldehyde-3-phosphate-lyase (adding phosphate; acetyl-phosphate-forming), EC 4.1.2.22, 4.1.2.9
   H2O + acetyl phosphate(2-) + D-glyceraldehyde 3-phosphate <-> D-xylulose 5-phosphate(2-) + phosphate  (intracellular)
   Genes: Sden_2731 or MetaCyc_GHKQ_2834_MONOMER

20. D-Fructose-1,6-bisphosphate 1-phosphohydrolase, EC 3.1.3.11
   H2O + D-fructofuranose 1,6-bisphosphate(4-) <-> beta-D-fructofuranose 6-phosphate(2-) + phosphate  (intracellular)
   Genes: Sden_2986 or MetaCyc_GHKQ_3095_MONOMER

21. alpha-D-Glucose 6-phosphate ketol-isomerase, EC 5.3.1.9
   beta-D-fructofuranose 6-phosphate(2-) <-> alpha-D-glucose 6-phosphate(2-)  (intracellular)
   Genes: Sden_2735 or MetaCyc_GHKQ_2838_MONOMER

22. ATP:D-fructose-6-phosphate 1-phosphotransferase, EC 2.7.1.11
   H(+) + D-fructofuranose 1,6-bisphosphate(4-) + ADP <-> ATP + beta-D-fructofuranose 6-phosphate(2-)  (intracellular)
   Genes: Sden_2986

23. ADP:D-fructose-6-phosphate 1-phosphotransferase, EC 2.7.1.146
   H(+) + AMP + D-fructofuranose 1,6-bisphosphate(4-) <-> ADP + beta-D-fructofuranose 6-phosphate(2-)  (intracellular)
   Genes: Sden_2986

Subsystem: Pentose phosphate pathway